Histidine metabolism in Staphylococcus aureus subsp aureus CIG1750
Subsystem of AGORA2 Staphylococcus aureus subsp aureus CIG1750, a genome-scale metabolic model of Staphylococcus aureus subsp aureus CIG1750, version 2.01. It holds 17 reactions and 16 genes.

1. ATP phosphoribosyltransferase (ATPPRT), EC 2.4.2.17
   ATP + 5-Phospho-alpha-D-ribose 1-diphosphate => Diphosphate + 1-(5-Phosphoribosyl)-ATP  (cytosol)
   Genes: 931439.3.526_2.peg
   MetaNetX MNXR68424

2. phosphoribosyl-ATP pyrophosphatase (PRATPP), EC 3.6.1.31
   H2O + 1-(5-Phosphoribosyl)-ATP => H+ + Diphosphate + 1-(5-Phosphoribosyl)-AMP  (cytosol)
   Genes: 931439.3.518_5_4.peg
   MetaNetX MNXR4426

3. phosphoribosyl-AMP cyclohydrolase (PRAMPC), EC 3.5.4.19
   H2O + 1-(5-Phosphoribosyl)-AMP => 1-(5-Phosphoribosyl)-5-[(5-phosphoribosylamino)methylideneamino]imidazole-4-carboxamide  (cytosol)
   Genes: 931439.3.518_5_4.peg
   MetaNetX MNXR4424

4. 1-(5-phosphoribosyl)-5-[(5-phosphoribosylamino)methylideneamino)imidazole-4-carboxamide isomerase (PRMICI), EC 5.3.1.16
   1-(5-Phosphoribosyl)-5-[(5-phosphoribosylamino)methylideneamino]imidazole-4-carboxamide <=> 5-[(5-phospho-1-deoxyribulos-1-ylamino)methylideneamino]-1-(5-phosphoribosyl)imidazole-4-carboxamide  (cytosol)
   Genes: 931439.3.520_6.peg
   MetaNetX MNXR4439

5. Imidazole-glycerol-3-phosphate synthase (IG3PS), EC 2.4.2.-
   L-glutamine + 5-[(5-phospho-1-deoxyribulos-1-ylamino)methylideneamino]-1-(5-phosphoribosyl)imidazole-4-carboxamide => 5-Amino-1-(5-Phospho-D-ribosyl)imidazole-4-carboxamide + D-erythro-1-(Imidazol-4-yl)glycerol 3-phosphate + L-glutamate + H+  (cytosol)
   Genes: 931439.3.521_7.peg
   MetaNetX MNXR31741

6. imidazoleglycerol-phosphate dehydratase (IGPDH), EC 4.2.1.19
   D-erythro-1-(Imidazol-4-yl)glycerol 3-phosphate => H2O + 3-(Imidazol-4-yl)-2-oxopropyl phosphate  (cytosol)
   Genes: 931439.3.522_8.peg
   MetaNetX MNXR3090

7. Histidinol-phosphate aminotransferase (EC 2.6.1.9) (HSTPTr)
   2-Oxoglutarate + L-Histidinol phosphate <=> L-glutamate + 3-(Imidazol-4-yl)-2-oxopropyl phosphate  (cytosol)
   Genes: DH54_RS10650 and DH54_RS07530
   MetaNetX MNXR31722

8. histidinol-phosphatase (HISTP), EC 3.1.3.15
   H2O + L-Histidinol phosphate => L-Histidinol + phosphate  (cytosol)
   MetaNetX MNXR2969

9. histidinol dehydrogenase (HISTD), EC 1.1.1.23
   H2O + L-Histidinol + 2 NAD+ => 3 H+ + L-histidine + 2 NADH  (cytosol)
   Genes: 931439.3.524_15.peg
   MetaNetX MNXR2968

10. Histidase (HISD), EC 4.3.1.3
   L-histidine => Ammonium + Urocanate  (cytosol)
   Genes: DH54_RS07740
   MetaNetX MNXR83116

11. Urocanase (URCN), EC 4.2.1.49
   H2O + Urocanate => 4-Imidazolone-5-propanoate  (cytosol)
   Genes: DH54_RS05905
   KEGG R02914; MetaNetX MNXR105150

12. Imidazolonepropionase (IZPN), EC 3.5.2.7
   4-Imidazolone-5-propanoate + H2O => N-Formimidoyl-L-glutamate + H+  (cytosol)
   Genes: DH54_RS05900
   Rhea 23663; KEGG R02288; MetaNetX MNXR100896

13. formimidoylglutamase (FGLU), EC 3.5.3.8
   N-Formimidoyl-L-glutamate + H2O + H+ => Formamide + L-glutamate  (cytosol)
   Genes: DH54_RS05920
   MetaNetX MNXR33152

14. L-histidinol:NAD+ oxidoreductase (HISTDOX)
   L-Histidinol + NAD+ <=> H+ + L-Histidinal + NADH  (cytosol)
   Genes: DH54_RS07535
   MetaNetX MNXR58251

15. L-histidinal:NAD+ oxidoreductase (HISTLOX)
   H2O + L-Histidinal + NAD+ => 2 H+ + L-histidine + NADH  (cytosol)
   Genes: DH54_RS07535
   MetaNetX MNXR59227

16. Imidazole Acetaldeyde Dehydrogenase (IMACTD), EC 1.2.1.3
   H2O + imidazole-4-acetaldehyde + NAD+ => 2 H+ + imidazol-4-ylacetate + NADH  (cytosol)
   Genes: DH54_RS18530 or DH54_RS17595
   Rhea 31062; KEGG R04065; MetaNetX MNXR95745

17. iad[c] amidohydrolase (INHINDH), EC 3.5.1.4
   H2O + Indole-3-acetamide => indole-3-acetate + Ammonium  (cytosol)
   Genes: DH54_RS18070
   MetaNetX MNXR81679